A KEGG organism pathway
Organism: Trypanosoma brucei gambiense (Eukaryotes > Protists > Euglenozoa > Kinetoplasts)
The steps and any description are KEGG's general ones. This genome's genes are matched to them by orthology.

Genes:
  TbgDal_IX9020: mismatch repair protein PMS1, putative [K10858]
  TbgDal_VIII7030: mismatch repair protein MLH1, putative [K08734]
  TbgDal_X13330: DNA mismatch repair protein, putative [K08735]
  TbgDal_IX2780: mismatch repair protein [K08736]
  TbgDal_XI6370: replication factor C large subunit, putative [K10754]
  TbgDal_VI3670: replication factor C, subunit 2, putative [K10755]
  TbgDal_XI10720: replication factor C, subunit 4, putative [K10755]
  TbgDal_IX7480: replication factor C, subunit 3, putative [K10756]
  TbgDal_X9780: ATPase, putative [K10756]
  TbgDal_IX2740: proliferative cell nuclear antigen (PCNA),putative [K04802]
  TbgDal_VIII2960: exonuclease, putative [K10746; EC 3.1.-.-]
  TbgDal_XI10200: replication factor A, 51kDa subunit, putative [K07466]
  TbgDal_V2360: replication Factor A 28 kDa subunit, putative [K10739]
  TbgDal_II350: DNA polymerase delta catalytic subunit, putative [K02327; EC 2.7.7.7]
  TbgDal_III860: DNA polymerase delta subunit 2, putative [K02328]
  TbgDal_VI4610: DNA ligase I, putative [K10747; EC 6.5.1.1, 6.5.1.6, 6.5.1.7]

This pathway is Mismatch repair - Trypanosoma brucei gambiense.
KEGG pathway tbg03430
Class: Genetic Information Processing > Replication and repair
